1262839.0 (lanl/friendlyNets): Starch and sucrose metabolism
Organism: Clostridium sp. CAG:780
3 reactions and 2 genes.
The model file names no subsystems; reactions are grouped by the subsystem or pathway that their identifiers have in BiGG, VMH, KEGG or MetaCyc, so a group may be only a fragment of its pathway.

1. Maltose:phosphate 1-beta-D-glucosyltransferase (rxn01132_c0), EC 2.4.1.8
   Maltose + Phosphate ⇌ D-Glucose + beta-D-Glucose 1-phosphate  (cytosol)
   Genes: CCZ17312.1

2. cellobiose glucohydrolase (rxn00222_c0), EC 3.2.1.21, 3.2.1.74
   CELB + H2O → 2 D-Glucose  (cytosol)
   Genes: CCZ17604.1

3. sucrose:phosphate alpha-D-glucosyltransferase (rxn00577_c0), EC 2.4.1.7
   Sucrose + Phosphate → D-Fructose + Glucose-1-phosphate  (cytosol)